One subsystem of AGORA2 Enterococcus faecalis B2867, a genome-scale metabolic model of Enterococcus faecalis B2867, version 2.01: 8 reactions and 13 genes.

1. galactose-6-phosphate isomerase, EC 5.3.1.26
   6-Phospho-D-galactose <-> D-Tagatose 6-phosphate  (cytosol)
   Genes: SOS_RS10935 or SOS_RS10930
   MetaNetX MNXR55526

2. b-galactosidase, EC 3.2.1.23
   H2O + Lactose -> D-Galactose + D-glucose  (cytosol)
   Genes: SOS_RS10795
   MetaNetX MNXR93705

3. Galactokinase, EC 2.7.1.6
   ATP + D-Galactose -> ADP + D-galactopyranose 1-phosphate + H+  (cytosol)
   Genes: SOS_RS07260
   MetaNetX MNXR32659

4. Galactose-1-Phosphate Uridylyltransferase, EC 2.7.7.10, 2.7.7.64
   D-galactopyranose 1-phosphate + H+ + UTP <-> Diphosphate + UDP-D-galactose(2-)  (cytosol)
   Genes: SOS_RS07270 or SOS_RS15005
   Rhea 14212; KEGG R00502; MetaNetX MNXR100014

5. UDPglucose 4-Epimerase, EC 5.1.3.2
   UDPglucose <-> UDP-D-galactose(2-)  (cytosol)
   Genes: SOS_RS12535 or SOS_RS15010 or SOS_RS05165 or SOS_RS07265
   KEGG R00291; MetaNetX MNXR105057

6. UDPglucose-Hexose-1-Phosphate Uridylyltransferase, EC 2.7.7.12
   D-galactopyranose 1-phosphate + UDPglucose <-> D-Glucose 1-phosphate + UDP-D-galactose(2-)  (cytosol)
   KEGG R00955; MetaNetX MNXR105090

7. UTP-Glucose-1-Phosphate Uridylyltransferase, EC 2.7.7.9
   D-Glucose 1-phosphate + H+ + UTP <-> Diphosphate + UDPglucose  (cytosol)
   Genes: SOS_RS10520
   MetaNetX MNXR69105

8. Tagatose-bisphosphate aldolase, EC 4.1.2.40
   D-Tagatose 1,6-biphosphate <-> Dihydroxyacetone phosphate + Glyceraldehyde 3-phosphate  (cytosol)
   Genes: SOS_RS10805 or SOS_RS05415
   MetaNetX MNXR51075

Subsystem: Galactose metabolism